A KEGG organism pathway
Organism: Aeromonas salmonicida subsp. salmonicida A449 (Prokaryotes > Bacteria > other Gammaproteobacteria > Aeromonas) (part 6 of 8)
Derived from the reference map by orthology, which does not show that the pathway is active here.

Further reactions
  Hexadecanoic acid <=> Palmitoyl-CoA. ATP + Hexadecanoic acid + CoA <=> AMP + Palmitoyl-CoA + Diphosphate (R01280, EC 6.2.1.3). Catalysed by long-chain-fatty-acid---CoA ligase: faa1 (ASA_0719), fadD (ASA_2095), ASA_2411.
  Ubiquinone + NADH + H+ => Ubiquinol + NAD+. Ubiquinone + NADH + H+ + 4 H+ <=> Ubiquinol + NAD+ + 4 H+ (R11945, EC 7.1.1.2). Catalysed by NADH-quinone oxidoreductase subunit A: nuoA (ASA_1736); NADH-quinone oxidoreductase subunit B: nuoB (ASA_1735); NADH-quinone oxidoreductase subunit E: nuoE (ASA_1733); NADH-quinone oxidoreductase subunit F: nuoF (ASA_1732); NADH-quinone oxidoreductase subunit G: nuoG (ASA_1731); NADH-quinone oxidoreductase subunit H: nuoH (ASA_1730); NADH-quinone oxidoreductase subunit I: nuoI (ASA_1729); NADH-quinone oxidoreductase subunit J: nuoJ (ASA_1728); NADH-quinone oxidoreductase subunit K: nuoK (ASA_1727); NADH-quinone oxidoreductase subunit L: nuoL (ASA_1726); NADH-quinone oxidoreductase subunit M: nuoM (ASA_1725); NADH-quinone oxidoreductase subunit N: nuoN (ASA_1724); NADH-quinone oxidoreductase subunit C/D: nuoCD (ASA_1734).
  D-Ribose 5-phosphate <=> 5-Phospho-alpha-D-ribose 1-diphosphate. ATP + D-Ribose 5-phosphate <=> AMP + 5-Phospho-alpha-D-ribose 1-diphosphate (R01049, EC 2.7.6.1). Catalysed by ribose-phosphate pyrophosphokinase: prsA (ASA_1170).
  2-Oxoadipate <=> Glutaryl-CoA. 2-Oxoadipate + CoA + NAD+ <=> Glutaryl-CoA + CO2 + NADH + H+ (R01933, EC 1.2.1.-). Catalysed by dihydrolipoyl dehydrogenase: lpdA; 2-oxoglutarate dehydrogenase E2 component (dihydrolipoamide succinyltransferase): sucB.
  Cadaverine <=> N-Hydroxycadaverine. Cadaverine + FADH2 + Oxygen <=> N-Hydroxycadaverine + FAD + H2O (R13598, EC 1.14.13.-). Catalysed by putrescine/cadaverine/1,3-diaminopropane N-hydroxylase: ASA_4377.
  Malonyl-[acyl-carrier protein] + Hexadecanoyl-[acp] <=> 3-Oxostearoyl-[acp]. Hexadecanoyl-[acp] + Malonyl-[acyl-carrier protein] <=> 3-Oxostearoyl-[acp] + Acyl-carrier protein + CO2 (R07762, EC 2.3.1.179, 2.3.1.41). Catalysed by 3-oxoacyl-[acyl-carrier-protein] synthase I: fabF, fabB; 3-oxoacyl-[acyl-carrier-protein] synthase II: ASA_0925, fabF.
  3-Oxostearoyl-[acp] <=> (3R)-3-Hydroxyoctadecanoyl-[acyl-carrier protein]. 3-Oxostearoyl-[acp] + NADPH + H+ <=> (3R)-3-Hydroxyoctadecanoyl-[acyl-carrier protein] + NADP+ (R07763, EC 1.1.1.100). Catalysed by 3-oxoacyl-[acyl-carrier protein] reductase: fabG, ASA_0429, ASA_1918.
  (3R)-3-Hydroxyoctadecanoyl-[acyl-carrier protein] <=> (2E)-Octadecenoyl-[acp]. (3R)-3-Hydroxyoctadecanoyl-[acyl-carrier protein] <=> (2E)-Octadecenoyl-[acp] + H2O (R07764, EC 2.3.1.-, 4.2.1.-). Catalysed by 3-hydroxyacyl-[acyl-carrier-protein] dehydratase: fabZ.
  Octanoic acid <=> [Lipoyl-carrier protein E2]-N6-octanoyl-L-lysine. ATP + Octanoic acid + Lipoyl-carrier protein E2 <=> [Lipoyl-carrier protein E2]-N6-octanoyl-L-lysine + AMP + Diphosphate (R12429, EC 6.3.1.20). Catalysed by lipoate---protein ligase: lplA (ASA_2980).
  Retinol <=> Retinal. Retinol + NAD+ <=> Retinal + NADH + H+ (R02124, EC 1.1.1.1). Catalysed by S-(hydroxymethyl)glutathione dehydrogenase / alcohol dehydrogenase: adhC (ASA_4180).
  CoA <=> Acyl-carrier protein. CoA + Apo-[acyl-carrier protein] <=> Adenosine 3',5'-bisphosphate + Acyl-carrier protein (R01625, EC 2.7.8.7, 2.7.8.-). Catalysed by enterobactin synthetase component D / holo-[acyl-carrier protein] synthase: entD (ASA_1846), ASA_2833; 4'-phosphopantetheinyl transferase: hetI (ASA_1296).
  Acyl-carrier protein <=> Pantetheine 4'-phosphate. Acyl-carrier protein + H2O <=> Pantetheine 4'-phosphate + Apo-[acyl-carrier protein] (R01623, EC 3.1.4.14). Catalysed by acyl carrier protein phosphodiesterase: ASA_2679.
  Pantetheine 4'-phosphate <=> Dephospho-CoA. Dephospho-CoA + H2O <=> Pantetheine 4'-phosphate + AMP (R03036, EC 3.6.1.9). Catalysed by nucleoside triphosphate diphosphatase: mazG (ASA_3477).
  Acetoacetyl-CoA <=> Acetoacetate. ATP + Acetoacetate + CoA <=> AMP + Diphosphate + Acetoacetyl-CoA (R01357, EC 6.2.1.16). Catalysed by acetoacetyl-CoA synthetase: acsA (ASA_4249).
  (S)-3-Hydroxybutanoyl-CoA <=> (R)-3-Hydroxybutanoyl-CoA (R03276, EC 5.1.2.3). Catalysed by 3-hydroxyacyl-CoA dehydrogenase / enoyl-CoA hydratase / 3-hydroxybutyryl-CoA epimerase: fadJ; 3-hydroxyacyl-CoA dehydrogenase / enoyl-CoA hydratase / 3-hydroxybutyryl-CoA epimerase / enoyl-CoA isomerase: fadB.
  (R)-3-Hydroxybutanoyl-CoA <=> Poly-beta-hydroxybutyrate. n (R)-3-Hydroxybutanoyl-CoA <=> Poly-beta-hydroxybutyrate + n CoA (R04254, EC 2.3.1.304). Catalysed by poly[(R)-3-hydroxyalkanoate] polymerase subunit PhaC: phaC (ASA_2280).
  Crotonoyl-CoA <=> Butanoyl-CoA. Butanoyl-CoA + NAD+ <=> Crotonoyl-CoA + NADH + H+ (R01171, EC 1.3.1.44). Catalysed by enoyl-[acyl-carrier protein] reductase / trans-2-enoyl-CoA reductase (NAD+): ASA_0047, ASA_1682.
  3-Oxopropanoate <=> beta-Alanine. L-Alanine + 3-Oxopropanoate <=> Pyruvate + beta-Alanine (R00907, EC 2.6.1.18). Catalysed by beta-alanine--pyruvate transaminase: ASA_4153.
  3-Oxopropanoate <=> beta-Alanine. beta-Alanine + 2-Oxoglutarate <=> 3-Oxopropanoate + L-Glutamate (R00908, EC 2.6.1.19). Catalysed by 4-aminobutyrate aminotransferase / (S)-3-amino-2-methylpropionate transaminase / 5-aminovalerate transaminase: gabT.
  Propanoyl-CoA <=> Propanoyl phosphate. Propanoyl-CoA + Orthophosphate <=> Propanoyl phosphate + CoA (R00921, EC 2.3.1.8). Catalysed by phosphate acetyltransferase: pta.
  Propanoyl-CoA <=> 2-Methylacetoacetyl-CoA. Propanoyl-CoA + Acetyl-CoA <=> CoA + 2-Methylacetoacetyl-CoA (R00927, EC 2.3.1.16). Catalysed by acetyl-CoA acyltransferase: fadI, fadA.
  Fumarate <=> L-Aspartate. L-Aspartate <=> Fumarate + Ammonia (R00490, EC 4.3.1.1). Catalysed by aspartate ammonia-lyase: aspA (ASA_3435).
  L-Glutamate <=> L-Glutamine. L-Glutamine + H2O <=> L-Glutamate + Ammonia (R00256, EC 3.5.1.2, 6.3.5.5). Catalysed by glutaminase: glsA (ASA_0837); carbamoyl-phosphate synthase large subunit: carB; carbamoyl-phosphate synthase small subunit: carA.
  L-Glutamate <=> D-Glutamate (R00260, EC 5.1.1.3). Catalysed by glutamate racemase: murI (ASA_0077).
  2-Oxoglutarate <=> L-Glutamate. 2 L-Glutamate + NADP+ <=> L-Glutamine + 2-Oxoglutarate + NADPH + H+ (R00114, EC 1.4.1.13). Catalysed by glutamate synthase (NADPH) large chain: gltB; glutamate synthase (NADPH) small chain: gltD.
  L-Glutamate <=> (S)-1-Pyrroline-5-carboxylate. (S)-1-Pyrroline-5-carboxylate + NAD+ + 2 H2O <=> L-Glutamate + NADH + H+ (R00707, EC 1.2.1.88). Catalysed by RHH-type transcriptional regulator, proline utilization regulon repressor / proline dehydrogenase / delta 1-pyrroline-5-carboxylate dehydrogenase: putA.
  2-Oxoglutarate <=> L-Glutamate. L-Glutamate + NAD+ + H2O <=> 2-Oxoglutarate + Ammonia + NADH + H+ (R00243, EC 1.4.1.2). Catalysed by glutamate dehydrogenase: ASA_1992.
  (4R)-4-Hydroxy-2-oxoglutarate <=> L-erythro-4-Hydroxyglutamate. L-erythro-4-Hydroxyglutamate + 2-Oxoglutarate <=> (4R)-4-Hydroxy-2-oxoglutarate + L-Glutamate (R05052, EC 2.6.1.1). Catalysed by aspartate aminotransferase: aspC.
  L-erythro-4-Hydroxyglutamate <=> L-1-Pyrroline-3-hydroxy-5-carboxylate. L-1-Pyrroline-3-hydroxy-5-carboxylate + NAD+ + 2 H2O <=> L-erythro-4-Hydroxyglutamate + NADH + H+ (R04444, EC 1.2.1.88). Catalysed by RHH-type transcriptional regulator, proline utilization regulon repressor / proline dehydrogenase / delta 1-pyrroline-5-carboxylate dehydrogenase: putA.
  L-erythro-4-Hydroxyglutamate <=> L-1-Pyrroline-3-hydroxy-5-carboxylate. L-1-Pyrroline-3-hydroxy-5-carboxylate + NADP+ + 2 H2O <=> L-erythro-4-Hydroxyglutamate + NADPH + H+ (R04445, EC 1.2.1.88). Catalysed by RHH-type transcriptional regulator, proline utilization regulon repressor / proline dehydrogenase / delta 1-pyrroline-5-carboxylate dehydrogenase: putA.
  L-erythro-4-Hydroxyglutamate <=> L-4-Hydroxyglutamate semialdehyde. L-erythro-4-Hydroxyglutamate + NADH + H+ <=> L-4-Hydroxyglutamate semialdehyde + NAD+ + H2O (R05051, EC 1.2.1.88). Catalysed by RHH-type transcriptional regulator, proline utilization regulon repressor / proline dehydrogenase / delta 1-pyrroline-5-carboxylate dehydrogenase: putA.
  Pyridoxine <=> Pyridoxine phosphate. ATP + Pyridoxine <=> ADP + Pyridoxine phosphate (R01909, EC 2.7.1.35). Catalysed by pyridoxine kinase: pdxY (ASA_2276), pdxY (ASA_3140).
  Pyridoxine <=> Pyridoxine phosphate. Pyridoxine + Orthophosphate <=> Pyridoxine phosphate + H2O (R01911, EC 3.1.3.74). Catalysed by sugar-phosphatase / pyridoxal phosphatase: ASA_0031.
  Glycine <=> L-2-Amino-3-oxobutanoic acid. Acetyl-CoA + Glycine <=> CoA + L-2-Amino-3-oxobutanoic acid (R00371, EC 2.3.1.29). Catalysed by glycine C-acetyltransferase: kbl (ASA_0091).
  L-Threonine <=> L-2-Amino-3-oxobutanoic acid. L-Threonine + NAD+ <=> L-2-Amino-3-oxobutanoic acid + NADH + H+ (R01465, EC 1.1.1.103). Catalysed by threonine 3-dehydrogenase: tdh (ASA_0090).
  Ammonia <=> Hydroxylamine. Ammonia + NAD+ + H2O <=> Hydroxylamine + NADH + H+ (R00143, EC 1.7.99.1). Catalysed by hydroxylamine reductase: hcp (ASA_3219).
  Ammonia <=> Carbamoyl phosphate. ATP + Ammonia + HCO3- <=> ADP + Carbamoyl phosphate + H2O (R00150, EC 2.7.2.2). Catalysed by carbamate kinase: arcC (ASA_0223).
  Acetate <=> Acetyl adenylate. ATP + Acetate <=> Diphosphate + Acetyl adenylate (R00316, EC 6.2.1.1). Catalysed by acetyl-CoA synthetase: acsA.
  Acetyl adenylate <=> Acetyl-CoA. Acetyl adenylate + CoA <=> AMP + Acetyl-CoA (R00236, EC 6.2.1.1). Catalysed by acetyl-CoA synthetase: acsA.
  Acetyl phosphate <=> Acetate. Acetyl phosphate + H2O <=> Acetate + Orthophosphate (R00317, EC 3.6.1.7). Catalysed by acylphosphatase: ASA_2072.
  Pyruvate <=> Acetyl-CoA. Acetyl-CoA + Formate <=> CoA + Pyruvate (R00212, EC 2.3.1.54). Catalysed by formate C-acetyltransferase: pflB (ASA_2352).
  Pyruvate <=> (R)-Lactate. (R)-Lactate + NAD+ <=> Pyruvate + NADH + H+ (R00704, EC 1.1.1.28). Catalysed by D-lactate dehydrogenase: ldhA (ASA_0168).
  Pyruvate <=> L-Cysteine. L-Cysteine + H2O <=> Hydrogen sulfide + Pyruvate + Ammonia (R00782, EC 4.4.1.13). Catalysed by cysteine-S-conjugate beta-lyase: malY, ASA_3117.
  L-Cystine <=> Thiocysteine. L-Cystine + H2O <=> Pyruvate + Ammonia + Thiocysteine (R02408, EC 4.4.1.13). Catalysed by cysteine-S-conjugate beta-lyase: malY, ASA_3117.
  L-Cysteate <=> 3-Sulfopyruvate. L-Cysteate + 2-Oxoglutarate <=> 3-Sulfopyruvate + L-Glutamate (R02433, EC 2.6.1.1). Catalysed by aspartate aminotransferase: aspC.
  D-Alanine <=> D-Alanyl-D-alanine. ATP + 2 D-Alanine <=> ADP + Orthophosphate + D-Alanyl-D-alanine (R01150, EC 6.3.2.4). Catalysed by D-alanine-D-alanine ligase: ddlA (ASA_2261).
  L-Cysteine <=> D-Cysteine (R00903, EC 5.1.1.10). Catalysed by amino-acid racemase: ASA_3552; amino-acid racemase: alr2.
  3-Sulfinylpyruvate <=> 3-Sulfino-L-alanine. 3-Sulfino-L-alanine + 2-Oxoglutarate <=> 3-Sulfinylpyruvate + L-Glutamate (R02619, EC 2.6.1.1). Catalysed by aspartate aminotransferase: aspC.
  L-Cysteine + [Enzyme]-cysteine <=> [Enzyme]-S-sulfanylcysteine. [Enzyme]-cysteine + L-Cysteine <=> [Enzyme]-S-sulfanylcysteine + L-Alanine (R07460, EC 2.8.1.7). Catalysed by cysteine desulfurase: iscS (ASA_2612).
  3-Sulfino-L-alanine <=> Hypotaurine. 3-Sulfino-L-alanine <=> Hypotaurine + CO2 (R02466, EC 4.1.1.15). Catalysed by glutamate decarboxylase: ASA_0823.
  Taurine <=> L-Cysteate. L-Cysteate <=> Taurine + CO2 (R01682, EC 4.1.1.15). Catalysed by glutamate decarboxylase: ASA_0823.
  Mercaptopyruvate <=> L-Cysteine. L-Cysteine + 2-Oxoglutarate <=> Mercaptopyruvate + Glutamate (R00896, EC 2.6.1.1). Catalysed by aspartate aminotransferase: aspC.
  Methylglyoxal <=> Hydroxyacetone. Methylglyoxal + NADPH + H+ <=> Hydroxyacetone + NADP+ (R02528, EC 1.1.1.-). Catalysed by NADP-dependent alcohol dehydrogenase: ASA_0235, ASA_3710.
  Phosphoenolpyruvate <=> Pyruvate. Nucleoside triphosphate + Pyruvate <=> NDP + Phosphoenolpyruvate (R02320, EC 2.7.1.40). Catalysed by pyruvate kinase: pykA, pyk.
  Oxaloacetate <=> L-Aspartate. L-Aspartate + H2O + Oxygen <=> Oxaloacetate + Ammonia + Hydrogen peroxide (R00357, EC 1.4.3.16). Catalysed by L-aspartate oxidase: nadB.
  Glyoxylate <=> Glycolate. Glycolate + NAD+ <=> Glyoxylate + NADH + H+ (R00717, EC 1.1.1.29). Catalysed by glycerate dehydrogenase: ASA_1084.
  2-Oxoglutarate <=> Succinyl-CoA. 2-Oxoglutarate + CoA + NAD+ <=> Succinyl-CoA + CO2 + NADH + H+ (R08549, EC 1.2.1.105). Catalysed by 2-oxoglutarate dehydrogenase E1 component: sucA; dihydrolipoyl dehydrogenase: lpdA; 2-oxoglutarate dehydrogenase E2 component (dihydrolipoamide succinyltransferase): sucB.
  D-Glutamate <=> D-Glutamine. D-Glutamine + H2O <=> D-Glutamate + Ammonia (R01579, EC 3.5.1.2). Catalysed by glutaminase: glsA.
  L-Glutamine <=> D-Glutamine (R00579, EC 5.1.1.10). Catalysed by amino-acid racemase: ASA_3552; amino-acid racemase: alr2.
  2-Methylprop-2-enoyl-CoA <=> (S)-3-Hydroxyisobutyryl-CoA. 2-Methylprop-2-enoyl-CoA + H2O <=> (S)-3-Hydroxyisobutyryl-CoA (R04224, EC 4.2.1.17). Catalysed by 3-hydroxyacyl-CoA dehydrogenase / enoyl-CoA hydratase / 3-hydroxybutyryl-CoA epimerase: fadJ; 3-hydroxyacyl-CoA dehydrogenase / enoyl-CoA hydratase / 3-hydroxybutyryl-CoA epimerase / enoyl-CoA isomerase: fadB.
  (S)-3-Hydroxyisobutyrate <=> (S)-Methylmalonate semialdehyde. (S)-3-Hydroxyisobutyrate + NAD+ <=> (S)-Methylmalonate semialdehyde + NADH + H+ (R05066, EC 1.1.1.31). Catalysed by 3-hydroxyisobutyrate dehydrogenase: mmsB (ASA_1917).
  (S)-Methylmalonate semialdehyde <=> Propanoyl-CoA. (S)-Methylmalonate semialdehyde + CoA + NAD+ <=> Propanoyl-CoA + CO2 + NADH + H+ (R00935, EC 1.2.1.27). Catalysed by malonate-semialdehyde dehydrogenase (acetylating) / methylmalonate-semialdehyde dehydrogenase: mmsA.
  (S)-Methylmalonate semialdehyde <=> L-3-Aminoisobutanoate. L-Alanine + (S)-Methylmalonate semialdehyde <=> Pyruvate + L-3-Aminoisobutanoate (R04187, EC 2.6.1.18). Catalysed by beta-alanine--pyruvate transaminase: ASA_4153.
  (S)-Methylmalonate semialdehyde <=> L-3-Aminoisobutanoate. L-3-Aminoisobutanoate + 2-Oxoglutarate <=> (S)-Methylmalonate semialdehyde + L-Glutamate (R04188, EC 2.6.1.22). Catalysed by 4-aminobutyrate aminotransferase / (S)-3-amino-2-methylpropionate transaminase / 5-aminovalerate transaminase: gabT.
  (9Z,12Z,15Z)-Octadecatrienoic acid <=> Phosphatidylcholine. Phosphatidylcholine + H2O <=> 2-Acyl-sn-glycero-3-phosphocholine + (9Z,12Z,15Z)-Octadecatrienoic acid (R07860, EC 3.1.1.32). Catalysed by cGAMP-activated phospholipase: ASA_1052.
  D-Phenylalanine <=> Phenylpyruvate. D-Phenylalanine + H2O + Quinone <=> Phenylpyruvate + Ammonia + Hydroquinone (R01374, EC 1.4.5.1). Catalysed by D-amino-acid dehydrogenase: dadA (ASA_2333).
  Phenylpyruvate <=> 2-Hydroxyphenylacetate. Phenylpyruvate + Oxygen <=> 2-Hydroxyphenylacetate + CO2 (R01372, EC 1.13.11.27). Catalysed by 4-hydroxyphenylpyruvate dioxygenase: hppD.
  2-Phenylacetamide <=> Phenylacetic acid. 2-Phenylacetamide + H2O <=> Phenylacetic acid + Ammonia (R02540, EC 3.5.1.4). Catalysed by amidase: ASA_3615.
  L-Phenylalanine <=> N-Acetyl-L-phenylalanine. Acetyl-CoA + L-Phenylalanine <=> CoA + N-Acetyl-L-phenylalanine (R00693, EC 2.3.1.53). Catalysed by L-phenylalanine/L-methionine N-acetyltransferase: ASA_4039.
  L-Phenylalanine <=> 2-Phenylacetamide. L-Phenylalanine + Oxygen <=> 2-Phenylacetamide + CO2 (R00698, EC 1.11.1.21). Catalysed by catalase-peroxidase: katG (ASA_3715).
  L-Phenylalanine <=> L-Tyrosine. Tetrahydrobiopterin + L-Phenylalanine + Oxygen <=> Dihydrobiopterin + L-Tyrosine + H2O (R01795, EC 1.14.16.1). Catalysed by phenylalanine-4-hydroxylase: phhA (ASA_2420).
  Mandelonitrile <=> Prunasin. Prunasin + H2O <=> Mandelonitrile + D-Glucose (R02558, EC 3.2.1.21). Catalysed by beta-glucosidase: ASA_2542.
  Prunasin <=> Amygdalin. Prunasin + D-Glucose <=> Amygdalin + H2O (R02985, EC 3.2.1.21). Catalysed by beta-glucosidase: ASA_2542.
  Quercetin <=> Isoquercitrin. Isoquercitrin + H2O <=> Quercetin + beta-D-Glucose (R13065, EC 3.2.1.21). Catalysed by beta-glucosidase: ASA_2542.
  4-Coumaryl alcohol <=> p-Hydroxyphenyl lignin (R04007, EC 1.11.1.21). Catalysed by catalase-peroxidase: katG.
  Coniferyl alcohol <=> Guaiacyl lignin (R02596, EC 1.11.1.21). Catalysed by catalase-peroxidase: katG.
  Sinapyl alcohol <=> Syringyl lignin (R03919, EC 1.11.1.21). Catalysed by catalase-peroxidase: katG.
  Itaconate <=> Itaconyl-CoA. ATP + Itaconate + CoA <=> ADP + Orthophosphate + Itaconyl-CoA (R02404, EC 6.2.1.5). Catalysed by succinyl-CoA synthetase alpha subunit: sucD; succinyl-CoA synthetase beta subunit: sucC.
  Glycerone phosphate <=> Methylglyoxal. Glycerone phosphate <=> Methylglyoxal + Orthophosphate (R01016, EC 4.2.3.3). Catalysed by methylglyoxal synthase: mgsA (ASA_0469).
  D-Ribulose 5-phosphate <=> D-Ribulose. ATP + D-Ribulose <=> ADP + D-Ribulose 5-phosphate (R01526, EC 2.7.1.16). Catalysed by L-ribulokinase: araB (ASA_2397).
  GTP <=> GMP. GTP + H2O <=> GMP + Diphosphate (R00426, EC 3.6.1.9). Catalysed by nucleoside triphosphate diphosphatase: mazG.
  GTP <=> Guanosine 3'-diphosphate 5'-triphosphate. ATP + GTP <=> AMP + Guanosine 3'-diphosphate 5'-triphosphate (R00429, EC 2.7.6.5). Catalysed by GTP pyrophosphokinase: relA (ASA_3478); GTP diphosphokinase / guanosine-3',5'-bis(diphosphate) 3'-diphosphatase: spoT (ASA_0034).
  Guanosine 3'-diphosphate 5'-triphosphate <=> Guanosine 3',5'-bis(diphosphate). Guanosine 3'-diphosphate 5'-triphosphate + H2O <=> Guanosine 3',5'-bis(diphosphate) + Orthophosphate (R03409, EC 3.6.1.11, 3.6.1.40). Catalysed by exopolyphosphatase / guanosine-5'-triphosphate,3'-diphosphate pyrophosphatase: ppx (ASA_1501), gppA (ASA_4296).
  Guanosine 3',5'-bis(diphosphate) <=> GDP. Guanosine 3',5'-bis(diphosphate) + H2O <=> GDP + Diphosphate (R00336, EC 3.1.7.2). Catalysed by GTP diphosphokinase / guanosine-3',5'-bis(diphosphate) 3'-diphosphatase: spoT.
  GDP <=> GTP. GTP + Pyruvate <=> GDP + Phosphoenolpyruvate (R00430, EC 2.7.1.40). Catalysed by pyruvate kinase: pykA, pyk.
  GTP <=> 3',5'-Cyclic GMP. GTP <=> 3',5'-Cyclic GMP + Diphosphate (R00434, EC 4.6.1.1). Catalysed by adenylate cyclase, class 1: cyaA (ASA_3874); adenylate cyclase, class 2: cyaB (ASA_2270).
  GMP <=> Guanosine. ATP + Guanosine <=> ADP + GMP (R01228, EC 2.7.1.73). Catalysed by inosine kinase: gsk (ASA_1830).
  Guanine <=> GMP. GMP + Diphosphate <=> Guanine + 5-Phospho-alpha-D-ribose 1-diphosphate (R01229, EC 2.4.2.22, 2.4.2.8). Catalysed by hypoxanthine phosphoribosyltransferase: hpt (ASA_0774); xanthine phosphoribosyltransferase: gpt (ASA_0890).
  Xanthine <=> Xanthosine 5'-phosphate. Xanthosine 5'-phosphate + Diphosphate <=> Xanthine + 5-Phospho-alpha-D-ribose 1-diphosphate (R02142, EC 2.4.2.22, 2.4.2.8). Catalysed by hypoxanthine phosphoribosyltransferase: hpt; xanthine phosphoribosyltransferase: gpt.
  Xanthosine 5'-phosphate <=> Xanthosine. Xanthosine 5'-phosphate + H2O <=> Xanthosine + Orthophosphate (R02719, EC 3.1.3.5). Catalysed by 5'-nucleotidase: ASA_1169, ASA_2369; 5'-nucleotidase: nagD; 5'/3'-nucleotidase: surE; 5'-nucleotidase / UDP-sugar diphosphatase: ASA_3291.
  Xanthosine <=> Xanthine. Xanthosine + Orthophosphate <=> Xanthine + alpha-D-Ribose 1-phosphate (R02297, EC 2.4.2.1). Catalysed by purine-nucleoside phosphorylase: deoD; purine/pyrimidine-nucleoside phosphorylase: ASA_2162.
  dGTP <=> dGMP. dGTP + H2O <=> dGMP + Diphosphate (R01855, EC 3.6.1.-). Catalysed by XTP/dITP diphosphohydrolase: ham1 (ASA_3446).
  dGTP <=> Deoxyguanosine. dGTP + H2O <=> Deoxyguanosine + Triphosphate (R01856, EC 3.1.5.1). Catalysed by dGTPase: dgt (ASA_3386).
  Deoxyguanosine <=> dGMP. dGMP + H2O <=> Deoxyguanosine + Orthophosphate (R01968, EC 3.1.3.5, 3.1.3.89). Catalysed by 5'-nucleotidase: ASA_1169, ASA_2369; 5'-nucleotidase: nagD; 5'/3'-nucleotidase: surE; 5'-deoxynucleotidase: ASA_1886; 5'-nucleotidase / UDP-sugar diphosphatase: ASA_3291.
  Deoxyguanosine <=> Guanine. Deoxyguanosine + Orthophosphate <=> Guanine + 2-Deoxy-D-ribose 1-phosphate (R01969, EC 2.4.2.1). Catalysed by purine-nucleoside phosphorylase: deoD.
  GTP <=> dGTP. GTP + Formate <=> dGTP + CO2 + H2O (R11633, EC 1.1.98.6). Catalysed by ribonucleoside-triphosphate reductase (formate): nrdD (ASA_1222).
  Dihydrofolate <=> Folate. Dihydrofolate + NAD+ <=> Folate + NADH + H+ (R02235, EC 1.5.1.3). Catalysed by dihydrofolate reductase: folA.
  Folate <=> Tetrahydrofolate. Tetrahydrofolate + 2 NAD+ <=> Folate + 2 NADH + 2 H+ (R00937, EC 1.5.1.3). Catalysed by dihydrofolate reductase: folA.
  Tetrahydrofolate <=> 10-Formyltetrahydrofolate. 10-Formyltetrahydrofolate + H2O <=> Formate + Tetrahydrofolate (R00944, EC 3.5.1.10). Catalysed by formyltetrahydrofolate deformylase: purU (ASA_1292).
  Folinic acid <=> 5,10-Methenyltetrahydrofolate. ATP + Folinic acid + H+ <=> ADP + Orthophosphate + 5,10-Methenyltetrahydrofolate (R02301, EC 6.3.3.2). Catalysed by 5-formyltetrahydrofolate cyclo-ligase: ASA_1643.
  Tetrahydrofolate <=> 10-Formyltetrahydrofolate. L-Methionyl-tRNA + 10-Formyltetrahydrofolate <=> Tetrahydrofolate + N-Formylmethionyl-tRNA (R03940, EC 2.1.2.9). Catalysed by methionyl-tRNA formyltransferase: fmt (ASA_4141).
  Tetrahydrofolate <=> 5,10-Methenyltetrahydrofolate. 5'-Phosphoribosylglycinamide + 5,10-Methenyltetrahydrofolate + H2O <=> 5'-Phosphoribosyl-N-formylglycinamide + Tetrahydrofolate (R04326, EC 2.1.2.2). Catalysed by phosphoribosylglycinamide formyltransferase 1: purN.
  Folate <=> Tetrahydrofolate. Tetrahydrofolate + 2 NADP+ <=> Folate + 2 NADPH + 2 H+ (R00940, EC 1.5.1.3). Catalysed by dihydrofolate reductase: folA.
  Dihydrofolate <=> Folate. Dihydrofolate + NADP+ <=> Folate + NADPH + H+ (R02236, EC 1.5.1.3). Catalysed by dihydrofolate reductase: folA.
  L-Methionine <=> Methanethiol. O-Acetyl-L-homoserine + Methanethiol <=> L-Methionine + Acetate (R00651, EC 2.5.1.49). Catalysed by O-acetylhomoserine (thiol)-lyase: metY (ASA_3712).
  Thiosulfate <=> Sulfite. Thiosulfate + Cyanide ion <=> Sulfite + Thiocyanate (R01931, EC 2.8.1.1). Catalysed by thiosulfate sulfurtransferase: glpE (ASA_4286).
  P1,P4-Bis(5'-adenosyl)tetraphosphate <=> ADP. P1,P4-Bis(5'-adenosyl)tetraphosphate + H2O <=> 2 ADP (R00125, EC 3.6.1.41). Catalysed by bis(5'-nucleosyl)-tetraphosphatase (symmetrical): apaH (ASA_3352).
  AMP <=> Adenine. AMP + H2O <=> Adenine + D-Ribose 5-phosphate (R00182, EC 3.2.2.4). Catalysed by pyrimidine/purine-5'-nucleotide nucleosidase: ASA_3181.
  Adenosine <=> Adenine. Adenosine + Orthophosphate <=> Adenine + alpha-D-Ribose 1-phosphate (R01561, EC 2.4.2.1). Catalysed by purine-nucleoside phosphorylase: deoD; purine-nucleoside/S-methyl-5'-thioadenosine phosphorylase / adenosine deaminase: ASA_0245; purine/pyrimidine-nucleoside phosphorylase: ASA_2162.
  AMP <=> Adenine. AMP + Diphosphate <=> Adenine + 5-Phospho-alpha-D-ribose 1-diphosphate (R00190, EC 2.4.2.7). Catalysed by adenine phosphoribosyltransferase: apt (ASA_2089).
  ATP <=> AMP. ATP + H2O <=> AMP + Diphosphate (R00087, EC 3.6.1.9). Catalysed by nucleoside triphosphate diphosphatase: mazG.
  ATP <=> 3',5'-Cyclic AMP. ATP <=> 3',5'-Cyclic AMP + Diphosphate (R00089, EC 4.6.1.1). Catalysed by adenylate cyclase, class 1: cyaA; adenylate cyclase, class 2: cyaB.
  3',5'-Cyclic AMP <=> AMP. 3',5'-Cyclic AMP + H2O <=> AMP (R00191, EC 3.1.4.53). Catalysed by 3',5'-cyclic-AMP phosphodiesterase: icc (ASA_0527).
  dATP <=> dADP. dATP + Pyruvate <=> dADP + Phosphoenolpyruvate (R01138, EC 2.7.1.40). Catalysed by pyruvate kinase: pykA, pyk.
  dADP <=> dAMP. ATP + dAMP <=> ADP + dADP (R01547, EC 2.7.4.3). Catalysed by adenylate kinase: adk.
  dAMP <=> Deoxyadenosine. dAMP + H2O <=> Deoxyadenosine + Orthophosphate (R02088, EC 3.1.3.5, 3.1.3.89). Catalysed by 5'-nucleotidase: ASA_1169, ASA_2369; 5'-nucleotidase: nagD; 5'/3'-nucleotidase: surE; 5'-deoxynucleotidase: ASA_1886; 5'-nucleotidase / UDP-sugar diphosphatase: ASA_3291.
  Deoxyadenosine <=> Deoxyinosine. Deoxyadenosine + H2O <=> Deoxyinosine + Ammonia (R02556, EC 3.5.4.4). Catalysed by adenosine deaminase: add.
  Deoxyadenosine <=> Adenine. Deoxyadenosine + Orthophosphate <=> Adenine + 2-Deoxy-D-ribose 1-phosphate (R02557, EC 2.4.2.1). Catalysed by purine-nucleoside phosphorylase: deoD.
  ATP <=> dATP. ATP + Formate <=> dATP + CO2 + H2O (R11634, EC 1.1.98.6). Catalysed by ribonucleoside-triphosphate reductase (formate): nrdD.
  Hydrogen sulfide <=> Sulfur. Hydrogen sulfide + NAD+ <=> Sulfur + NADH + H+ (R10419, EC 1.8.1.18). Catalysed by CoA-dependent NAD(P)H sulfur oxidoreductase: ASA_0242.
  Hydrogen sulfide <=> Sulfur. Hydrogen sulfide + NADP+ <=> Sulfur + NADPH + H+ (R10438, EC 1.8.1.18). Catalysed by CoA-dependent NAD(P)H sulfur oxidoreductase: ASA_0242.
  L-Methionine <=> Methanethiol. L-Methionine + H2O <=> Methanethiol + Ammonia + 2-Oxobutanoate (R00654, EC 4.4.1.11). Catalysed by methionine-gamma-lyase: mdeA (ASA_2347).
  L-Methionine <=> L-Methionine S-oxide. L-Methionine + Thioredoxin disulfide + H2O <=> L-Methionine S-oxide + Thioredoxin (R02025, EC 1.8.4.14). Catalysed by L-methionine (R)-S-oxide reductase: ASA_1987.
  Cob(I)yrinate a,c diamide <=> Adenosyl cobyrinate a,c diamide. Cob(I)yrinate a,c diamide + ATP <=> Adenosyl cobyrinate a,c diamide + Triphosphate (R05220, EC 2.5.1.17). Catalysed by cob(I)alamin adenosyltransferase: ASA_0137, ASA_1778.
  1-(5'-Phosphoribosyl)-5-amino-4-imidazolecarboxamide <=> 5-Amino-4-imidazolecarboxyamide. 1-(5'-Phosphoribosyl)-5-amino-4-imidazolecarboxamide + Diphosphate <=> 5-Amino-4-imidazolecarboxyamide + 5-Phospho-alpha-D-ribose 1-diphosphate (R04378, EC 2.4.2.7). Catalysed by adenine phosphoribosyltransferase: apt.
  IMP <=> Inosine. ATP + Inosine <=> ADP + IMP (R01131, EC 2.7.1.73). Catalysed by inosine kinase: gsk.
  Hypoxanthine <=> Adenine. Adenine + H2O <=> Hypoxanthine + Ammonia (R01244, EC 3.5.4.2). Catalysed by adenine deaminase: add (ASA_2506).
  Hypoxanthine <=> Deoxyinosine. Deoxyinosine + Orthophosphate <=> Hypoxanthine + 2-Deoxy-D-ribose 1-phosphate (R02748, EC 2.4.2.1). Catalysed by purine-nucleoside phosphorylase: deoD.
  IMP <=> Hypoxanthine. IMP + Diphosphate <=> Hypoxanthine + 5-Phospho-alpha-D-ribose 1-diphosphate (R01132, EC 2.4.2.8). Catalysed by hypoxanthine phosphoribosyltransferase: hpt.
  IMP <=> GMP. IMP + Ammonia + NADP+ <=> GMP + NADPH + H+ (R01134, EC 1.7.1.7). Catalysed by GMP reductase: guaC (ASA_1088).
  Dimethylallyl diphosphate <=> tRNA containing 6-isopentenyladenosine. Dimethylallyl diphosphate + tRNA adenine <=> Diphosphate + tRNA containing 6-isopentenyladenosine (R01122, EC 2.5.1.75). Catalysed by tRNA dimethylallyltransferase: miaA (ASA_3370).
  3-Methyl-2-oxobutanoic acid <=> L-Valine. L-Valine + Pyruvate <=> 3-Methyl-2-oxobutanoic acid + L-Alanine (R01215, EC 2.6.1.66). Catalysed by valine--pyruvate aminotransferase: avtA (ASA_0012); alanine-synthesizing transaminase: ASA_1684.
  3-Methyl-2-oxobutanoic acid <=> [Dihydrolipoyllysine-residue (2-methylpropanoyl)transferase] S-(2-methylpropanoyl)dihydrolipoyllysine. 3-Methyl-2-oxobutanoic acid + Enzyme N6-(lipoyl)lysine <=> [Dihydrolipoyllysine-residue (2-methylpropanoyl)transferase] S-(2-methylpropanoyl)dihydrolipoyllysine + CO2 (R01701, EC 1.2.4.4). Catalysed by 2-oxoisovalerate dehydrogenase E1 component subunit alpha: ASA_1467; 2-oxoisovalerate dehydrogenase E1 component subunit beta: ASA_1468.
  2-Oxobutanoate <=> Propanoyl-CoA. 2-Oxobutanoate + CoA <=> Propanoyl-CoA + Formate (R06987, EC 2.3.1.54). Catalysed by formate C-acetyltransferase: pflB.
  2-Oxobutanoate <=> 2-(alpha-Hydroxypropyl)thiamine diphosphate. 2-Oxobutanoate + Thiamin diphosphate <=> 2-(alpha-Hydroxypropyl)thiamine diphosphate + CO2 (R10996, EC 1.2.4.4). Catalysed by 2-oxoisovalerate dehydrogenase E1 component subunit alpha: ASA_1467; 2-oxoisovalerate dehydrogenase E1 component subunit beta: ASA_1468.
  2-(alpha-Hydroxypropyl)thiamine diphosphate <=> Enzyme N6-(S-propyldihydrolipoyl)lysine. 2-(alpha-Hydroxypropyl)thiamine diphosphate + Enzyme N6-(lipoyl)lysine <=> Enzyme N6-(S-propyldihydrolipoyl)lysine + Thiamin diphosphate (R10997, EC 1.2.4.4). Catalysed by 2-oxoisovalerate dehydrogenase E1 component subunit alpha: ASA_1467; 2-oxoisovalerate dehydrogenase E1 component subunit beta: ASA_1468.
  (S)-3-Methyl-2-oxopentanoic acid <=> [Dihydrolipoyllysine-residue (2-methylpropanoyl)transferase] S-(2-methylbutanoyl)dihydrolipoyllysine. (S)-3-Methyl-2-oxopentanoic acid + Enzyme N6-(lipoyl)lysine <=> [Dihydrolipoyllysine-residue (2-methylpropanoyl)transferase] S-(2-methylbutanoyl)dihydrolipoyllysine + CO2 (R04225, EC 1.2.4.4). Catalysed by 2-oxoisovalerate dehydrogenase E1 component subunit alpha: ASA_1467; 2-oxoisovalerate dehydrogenase E1 component subunit beta: ASA_1468.
  D-Fructose <=> D-Fructose 6-phosphate. ATP + D-Fructose <=> ADP + D-Fructose 6-phosphate (R00760, EC 2.7.1.4). Catalysed by fructokinase: ASA_0476, scrK (ASA_2993), ASA_3507.
  D-Fructose 1-phosphate <=> Glycerone phosphate. D-Fructose 1-phosphate <=> Glycerone phosphate + D-Glyceraldehyde (R02568, EC 4.1.2.13). Catalysed by fructose-bisphosphate aldolase, class II: fbaA.
  D-Fructose 1-phosphate <=> D-Fructose 1,6-bisphosphate. ATP + D-Fructose 1-phosphate <=> ADP + D-Fructose 1,6-bisphosphate (R13203, EC 2.7.1.56). Catalysed by 1-phosphofructokinase: fruK (ASA_1940).
  D-Fructose <=> D-Fructose 1-phosphate. Protein N(pi)-phospho-L-histidine + D-Fructose <=> Protein histidine + D-Fructose 1-phosphate (R03232, EC 2.7.1.202). Catalysed by fructose PTS system EIIB component: ASA_1395; fructose PTS system EIIBC or EIIC component: fruA (ASA_1941).
  alpha-D-Glucose <=> beta-D-Glucose (R01602, EC 5.1.3.3). Catalysed by aldose 1-epimerase: galM.

Name of this pathway: Metabolic pathways - Aeromonas salmonicida subsp. salmonicida A449
KEGG pathway asa01100
